# Benzoate degradation - Saccharolobus islandicus Y.N.15.51
KEGG pathway sin00362
Organism: Saccharolobus islandicus Y.N.15.51 (Prokaryotes > Archaea > Thermoproteota > Saccharolobus)
Derived from the reference map by orthology, which does not show that the pathway is active here.
Class: Metabolism > Xenobiotics biodegradation and metabolism

Reactions:
* 2-Oxo-2,3-dihydrofuran-5-acetate => 3-Oxoadipate. 2-Oxo-2,3-dihydrofuran-5-acetate + H2O <=> 3-Oxoadipate (R02991, EC 3.1.1.24). Catalysed by 3-oxoadipate enol-lactonase: YN1551_0771.
* Cyclohexane-1-carboxylate => trans-4-Hydroxycyclohexanecarboxylate. Cyclohexane-1-carboxylate + 2 Reduced ferredoxin + Oxygen + 2 H+ <=> trans-4-Hydroxycyclohexanecarboxylate + 2 Oxidized ferredoxin + H2O (R13327, EC 1.14.15.40). Catalysed by 3-phenylpropionate/trans-cinnamate dioxygenase ferredoxin reductase component: YN1551_2658, YN1551_2721.
* 2-Maleylacetate => 3-Oxoadipate. 3-Oxoadipate + NAD+ <=> 2-Maleylacetate + NADH + H+ (R02988, EC 1.3.1.32). Catalysed by maleylacetate reductase: YN1551_2891.
* 3-Oxoadipyl-CoA => Succinyl-CoA + Acetyl-CoA. Succinyl-CoA + Acetyl-CoA <=> CoA + 3-Oxoadipyl-CoA (R00829, EC 2.3.1.16). Catalysed by acetyl-CoA acyltransferase: YN1551_2896.
* 2-Maleylacetate => 3-Oxoadipate. 3-Oxoadipate + NADP+ <=> 2-Maleylacetate + NADPH + H+ (R02989, EC 1.3.1.32). Catalysed by maleylacetate reductase: YN1551_2891.
* 2-Carboxy-2,5-dihydro-5-oxofuran-2-acetate <=> 2-Oxo-2,3-dihydrofuran-5-acetate. 2-Carboxy-2,5-dihydro-5-oxofuran-2-acetate <=> 2-Oxo-2,3-dihydrofuran-5-acetate + CO2 (R03470, EC 4.1.1.44). Catalysed by 4-carboxymuconolactone decarboxylase: YN1551_0329.
* 3-Oxopimeloyl-CoA => Glutaryl-CoA. 3-Oxopimeloyl-CoA + CoA <=> Glutaryl-CoA + Acetyl-CoA (R05586, EC 2.3.1.16). Catalysed by acetyl-CoA acyltransferase: YN1551_2896.
* Crotonoyl-CoA => (S)-3-Hydroxybutanoyl-CoA. (S)-3-Hydroxybutanoyl-CoA <=> Crotonoyl-CoA + H2O (R03026, EC 4.2.1.17). Catalysed by enoyl-CoA hydratase: YN1551_3051.
* Acetoacetyl-CoA => Acetyl-CoA. 2 Acetyl-CoA <=> CoA + Acetoacetyl-CoA (R00238, EC 2.3.1.16, 2.3.1.9). Catalysed by acetyl-CoA C-acetyltransferase: YN1551_0321, YN1551_1246, YN1551_1856, YN1551_1857, YN1551_2034, YN1551_2779, YN1551_2980, YN1551_3050; acetyl-CoA acyltransferase: YN1551_2896.
